One subsystem of . (ModelSEED/MicrobiomeNotebooks), a genome-scale metabolic model of Alistipes putredinis DSM 17216: 4 reactions and 3 genes.
The model file names no subsystems; reactions are grouped by the subsystem or pathway that their identifiers have in BiGG, VMH, KEGG or MetaCyc, so a group may be only a fragment of its pathway.

1. D-Fructose 1-phosphate D-glyceraldehyde-3-phosphate-lyase, EC 4.1.2.13
   D-fructose-1-phosphate ⇌ Glycerone-phosphate + D-Glyceraldehyde  (cytosol)
   Genes: MDNHKG_04945

2. D-Mannose 6-phosphate 1,6-phosphomutase, EC 5.4.2.8
   D-mannose-6-phosphate ⇌ D-Mannose1-phosphate  (cytosol)
   Genes: MDNHKG_07575

3. GTP:alpha-D-mannose-1-phosphate guanylyltransferase, EC 2.7.7.13
   GTP + D-Mannose1-phosphate → PPi + GDP-mannose  (cytosol)
   Genes: MDNHKG_03035

4. GDP:D-mannose-1-phosphate guanylyltransferase, EC 2.7.7.22
   GDP + D-Mannose1-phosphate → Phosphate + GDP-mannose  (cytosol)
   Genes: MDNHKG_03035

Subsystem: Fructose and mannose metabolism